One subsystem of Path2Models BMID000000140745, a genome-scale metabolic model of Vibrio cholerae serotype O1 (strain MJ-1236): 29 reactions and 21 genes.
The model assigns no subsystems; reactions are grouped by the KEGG pathway of their KEGG reaction, so a group may be only a fragment of its pathway. Arrows are two-way because the pipeline did not curate directions.

reaction | equation | compartment | EC | gene rule | PMID
4-(2-carboxyphenyl)-4-oxobutanoyl-CoA dehydratase (cyclizing) | H2O + 1,4-dihydroxy-2-naphthoyl-CoA(4-) <=> H(+) + 4-(2'-carboxyphenyl)-4-oxobutyryl-CoA | intracellular | 4.1.3.36 | VCD_002394 | -
O-Succinylbenzoate:CoA ligase (AMP-forming) | diphosphate(3-) + AMP + 4-(2'-carboxyphenyl)-4-oxobutyryl-CoA <=> CoA + 2-succinatobenzoate + ATP | intracellular | 6.2.1.26 | VCD_002396 | -
(1R,6R)-6-hydroxy-2-succinylcyclohexa-2,4-diene-1-carboxylate hydrolyase (2-succinylbenzoate-forming) | 2-succinatobenzoate + H2O <=> (1R,6R)-2-(3-carboxylatopropanoyl)-6-hydroxycyclohexa-2,4-diene-1-carboxylate | intracellular | 4.2.1.113 | VCD_002395 | -
2-succinyl-6-hydroxy-2,4-cyclohexadiene-1-carboxylate synthase | (1R,6R)-2-(3-carboxylatopropanoyl)-6-hydroxycyclohexa-2,4-diene-1-carboxylate + pyruvate <=> 2-succinyl-5-enolpyruvyl-6-hydroxy-3-cyclohexene-1-carboxylate | intracellular | 4.2.99.20 | VCD_002393 | -
2-succinyl-5-enolpyruvyl-6-hydroxy-3-cyclohexene-1-carboxylate synthase | H(+) + 2-oxoglutarate + isochorismate(2-) <=> CO(2) + 2-succinyl-5-enolpyruvyl-6-hydroxy-3-cyclohexene-1-carboxylate | intracellular | 2.2.1.9 | VCD_002392 | -
4-hydroxy-3-polyprenylbenzoate carboxy-lyase | H(+) + 4-Hydroxy-3-polyprenylbenzoate <=> CO(2) + 2-Polyprenylphenol | intracellular | 4.1.1.- | VCD_001312 or VCD_001820 | -
2-polyprenylphenol,NADPH:oxygen oxidoreductase (6-hydroxylating) | H2O + NADP(+) + 2-Polyprenyl-6-hydroxyphenol <=> H(+) + dioxygen + 2-Polyprenylphenol + NADPH | intracellular | - | VCD_001552 | -
R04987 | 3-(all-trans-octaprenyl)benzene-1,2-diol + H2O + NADP(+) <=> H(+) + 2-octaprenylphenol + dioxygen + NADPH | intracellular | 1.14.13.- | VCD_001552 | -
3-octaprenyl-4-hydroxybenzoate carboxy-lyase | H(+) + 4-hydroxy-3-octaprenylbenzoate <=> CO(2) + 2-octaprenylphenol | intracellular | 4.1.1.- | VCD_001312 or VCD_001820 | -
4-Hydroxyphenylpyruvate:oxygen oxidoreductase (hydroxylating,decarboxylating) | CO(2) + homogentisate <=> 3-(4-hydroxyphenyl)pyruvate + dioxygen | intracellular | 1.13.11.27 | VCD_002995 | -
L-tyrosine:2-oxoglutarate aminotransferase | 2-oxoglutarate + L-tyrosine zwitterion <=> 3-(4-hydroxyphenyl)pyruvate + L-glutamate | intracellular | 2.6.1.1, 2.6.1.5, 2.6.1.57, 2.6.1.9 | VCD_000814 or VCD_003208 or VCD_003058 | -
R08773 | H2O + 2-Polyprenyl-6-methoxy-1,4-benzoquinone <=> dioxygen + 2-Polyprenyl-6-methoxyphenol | intracellular | 1.14.13.- | VCD_001880 | -
S-adenosyl-L-methionine:3-polyprenylcatechol 1-O-methyltransferase | H(+) + S-adenosyl-L-homocysteine + 2-Polyprenyl-6-methoxyphenol <=> S-adenosyl-L-methionine + 2-Polyprenyl-6-hydroxyphenol | intracellular | 2.1.1.222 | VCD_003094 | -
S-adenosyl-L-methionine:3-(all-trans-octaprenyl)benzene-1,2-diol 2-O-methyltransferase | H(+) + 2-methoxy-6-(all-trans-octaprenyl)phenol + S-adenosyl-L-homocysteine <=> S-adenosyl-L-methionine + 3-(all-trans-octaprenyl)benzene-1,2-diol | intracellular | 2.1.1.222, 2.1.1.64 | VCD_003094 | -
R08781 | S-adenosyl-L-homocysteine + Ubiquinone <=> S-adenosyl-L-methionine + 2-Polyprenyl-3-methyl-5-hydroxy-6-methoxy-1,4-benzoquinone | intracellular | 2.1.1.114, 2.1.1.64 | VCD_003094 | -
R08775 | H2O + NADP(+) + 2-Polyprenyl-3-methyl-5-hydroxy-6-methoxy-1,4-benzoquinone <=> H(+) + dioxygen + NADPH + 2-Polyprenyl-3-methyl-6-methoxy-1,4-benzoquinone | intracellular | 1.14.13.- | VCD_003374 | -
R08774 | S-adenosyl-L-homocysteine + 2-Polyprenyl-3-methyl-6-methoxy-1,4-benzoquinone <=> S-adenosyl-L-methionine + 2-Polyprenyl-6-methoxy-1,4-benzoquinone | intracellular | 2.1.1.201 | VCD_001550 | -
R05614 | H(+) + S-adenosyl-L-homocysteine + Ubiquinone-8 <=> S-adenosyl-L-methionine + 5-hydroxy-6-methoxy-3-methyl-2-octaprenyl-1,4-benzoquinone | intracellular | 2.1.1.64 | VCD_003094 | -
2-Octaprenyl-3-methyl-6-methoxy-1,4-benzoquinone ,NADPH2:oxygen oxidoreductase | H2O + NADP(+) + 5-hydroxy-6-methoxy-3-methyl-2-octaprenyl-1,4-benzoquinone <=> H(+) + dioxygen + NADPH + 2-Octaprenyl-3-methyl-6-methoxy-1,4-benzoquinone | intracellular | 1.14.13.- | VCD_003374 | -
methyltransferase | H(+) + S-adenosyl-L-homocysteine + 2-Octaprenyl-3-methyl-6-methoxy-1,4-benzoquinone <=> S-adenosyl-L-methionine + 6-methoxy-2-octaprenyl-1,4-benzoquinone | intracellular | 2.1.1.163, 2.1.1.201 | VCD_001550 | -
R04989 | 2-methoxy-6-(all-trans-octaprenyl)phenol + dioxygen + NADPH <=> 6-methoxy-2-octaprenyl-1,4-benzoquinone + H2O + NADP(+) | intracellular | 1.14.13.- | VCD_001880 | -
R06859 | H(+) + Phylloquinone + S-adenosyl-L-homocysteine <=> S-adenosyl-L-methionine + demethylphylloquinone | intracellular | 2.1.1.163 | VCD_001550 | -
R06858 | 1,4-dihydroxy-2-naphthoate + Phytyl diphosphate <=> diphosphate(3-) + CO(2) + demethylphylloquinone | intracellular | 2.5.1.- | VCD_001694 | -
all-trans-polyprenyl diphosphate:1,4-dihydroxy-2-naphthoate polyprenyltransferase | 1,4-dihydroxy-2-naphthoate + all-trans-Octaprenyl diphosphate <=> diphosphate(3-) + CO(2) + 2-Demethylmenaquinone | intracellular | 2.5.1.74 | VCD_001694 | -
S-adenosyl-L-methione:demethylmenaquinone methyltransferase | H(+) + S-adenosyl-L-homocysteine + Menaquinone <=> S-adenosyl-L-methionine + 2-Demethylmenaquinone | intracellular | 2.1.1.163 | VCD_001550 | -
Polyisopentenylpyrolinate:4-hydroxybenzoate nonaprenyltransferase | H(+) + diphosphate(3-) + 4-Hydroxy-3-polyprenylbenzoate <=> 4-hydroxybenzoate + all-trans-Polyprenyl diphosphate | intracellular | 2.5.1.-, 2.5.1.39 | VCD_001561 | -
chorismate pyruvate-lyase (4-hydroxybenzoate-forming) | 4-hydroxybenzoate + pyruvate <=> chorismate(2-) | intracellular | 4.1.3.40 | VCD_001562 | -
chorismate hydroxymutase | chorismate(2-) <=> isochorismate(2-) | intracellular | 5.4.4.2, 5.4.99.6 | VCD_002391 or VCD_003553 | -
all-trans-octaprenyl-diphosphate:4-hydroxybenzoate 3-octaprenyltransferase | 4-hydroxybenzoate + all-trans-Octaprenyl diphosphate <=> diphosphate(3-) + 4-hydroxy-3-octaprenylbenzoate | intracellular | 2.5.1.-, 2.5.1.39 | VCD_001561 | -

Genes: VCD_002393, VCD_002394, VCD_002396, VCD_002395, VCD_002392, VCD_003094, VCD_001552, VCD_001312, VCD_001820, VCD_001562, VCD_002391, VCD_003553, VCD_002995, VCD_001561, VCD_001550, VCD_001694, VCD_001880, VCD_003374, VCD_000814, VCD_003208, VCD_003058

Subsystem: Ubiquinone and other terpenoid-quinone biosynthesis